One subsystem of SRR9222232.asm1 (Gibbons-Lab/2021_microbiome_course_data), a genome-scale metabolic model of an organism or community that the file does not name: 3 reactions and 1 gene.
The model file names no subsystems; reactions are grouped by the subsystem or pathway that their identifiers have in BiGG, VMH, KEGG or MetaCyc, so a group may be only a fragment of its pathway.

1. 2 5 diketo D gluconate reductase
   2,5-diketo-D-gluconate + H+ + NADPH → 2-Dehydro-D-gluconate + NADP+  (cytosol)
   Genes: k79_111_176

2. Ketoglutarate semialdehyde dehydrogenase
   2 5 Dioxopentanoate + H2O + NADP+ ⇌ 2-Oxoglutarate + 2 H+ + NADPH  (cytosol)

3. Glucoronate dehydrogenase
   D-Glucuronate + H2O + NAD+ ⇌ D-Glucarate + 2 H+ + NADH  (cytosol)

Subsystem: Alternate Carbon, Ascorbate and Aldarate Metabolism